KBase model GCF_000218875.1: One carbon pool by folate
Organism: Zymomonas mobilis subsp. pomaceae ATCC 29192
7 reactions and 4 genes.
The model file names no subsystems; reactions are grouped by the subsystem or pathway that their identifiers have in BiGG, VMH, KEGG or MetaCyc, so a group may be only a fragment of its pathway.

1. 5-methyltetrahydrofolate:NADP+ oxidoreductase (rxn00910_c0), EC 1.5.1.20
   NADP + 5-Methyltetrahydrofolate ⇌ NADPH + H+ + 5-10-Methylenetetrahydrofolate  (cytosol)
   Genes: ZYMOP_RS07130

2. 5,10-methylenetetrahydrofolate:NADP+ oxidoreductase (rxn00907_c0), EC 1.5.1.5
   NADP + 5-10-Methylenetetrahydrofolate ⇌ NADPH + 5-10-Methenyltetrahydrofolate  (cytosol)
   Genes: ZYMOP_RS01820

3. 5,10-Methenyltetrahydrofolate 5-hydrolase(decyclizing) (rxn01211_c0), EC 3.5.4.9
   H2O + 5-10-Methenyltetrahydrofolate ⇌ H+ + 10-Formyltetrahydrofolate  (cytosol)
   Genes: ZYMOP_RS01820

4. 5-methyltetrahydrofolate:NAD+ oxidoreductase (rxn04954_c0), EC 1.5.1.20
   NAD + 5-Methyltetrahydrofolate ⇌ NADH + H+ + 5-10-Methylenetetrahydrofolate  (cytosol)
   Genes: ZYMOP_RS07130

5. 5-Formyltetrahydrofolate cyclo-ligase (ADP-forming) (rxn01653_c0), EC 6.3.3.2
   ATP + 5-Formyltetrahydrofolate → ADP + Phosphate + 5-10-Methenyltetrahydrofolate  (cytosol)
   Genes: ZYMOP_RS04885

6. 5,6,7,8-Tetrahydrofolate:NADP+ oxidoreductase (rxn00686_c0), EC 1.5.1.3
   NADP + Tetrahydrofolate ⇌ NADPH + H+ + Dihydrofolate  (cytosol)
   Genes: ZYMOP_RS04465

7. Dihydrofolate:NADP+ oxidoreductase (rxn01602_c0), EC 1.5.1.3
   NADP + Dihydrofolate ⇌ NADPH + H+ + Folate  (cytosol)
   Genes: ZYMOP_RS04465

Genes: ZYMOP_RS07130, ZYMOP_RS01820, ZYMOP_RS04885, ZYMOP_RS04465